One subsystem of AGORA2 Campylobacter jejuni subsp jejuni 1798, a genome-scale metabolic model of Campylobacter jejuni subsp jejuni 1798, version 2.01: 11 reactions and 15 genes.

- D-Erythrose 4-phosphate + H2O + Phosphoenolpyruvate => 2-Dehydro-3-deoxy-D-arabino-heptonate 7-phosphate + phosphate in the cytosol. 3-deoxy-D-arabino-heptulosonate 7-phosphate synthetase (EC 4.1.2.15), encoded by unknown genes and CJE75_RS01130. MetaNetX MNXR1486.
- 2-Dehydro-3-deoxy-D-arabino-heptonate 7-phosphate => 3-Dehydroquinate + phosphate in the cytosol. 3-dehydroquinate synthase (EC 4.2.3.4), encoded by CJE75_RS04300 or WP_002894338.1. MetaNetX MNXR1594.
- 3-Dehydroquinate => 3-Dehydroshikimate + H2O in the cytosol. 3-dehydroquinate dehydratase, irreversible (EC 4.2.1.10), encoded by CJE75_RS03315 or WP_002852001.1. MetaNetX MNXR55233.
- 3-Dehydroshikimate + H+ + NADPH <=> NADP+ + Shikimate in the cytosol. shikimate dehydrogenase (EC 1.1.1.25), encoded by CJE75_RS01050 or WP_002895451.1. MetaNetX MNXR55917.
- ATP + Shikimate => ADP + H+ + Shikimate 5-phosphate in the cytosol. shikimate kinase (EC 2.7.1.71), encoded by CJE75_RS06495 or WP_002864780.1. MetaNetX MNXR4842.
- Phosphoenolpyruvate + Shikimate 5-phosphate <=> 5-O-(1-Carboxyvinyl)-3-phosphoshikimate + phosphate in the cytosol. 3-phosphoshikimate 1-carboxyvinyltransferase (EC 2.5.1.19), encoded by CJE75_RS00360. MetaNetX MNXR4464.
- 5-O-(1-Carboxyvinyl)-3-phosphoshikimate => chorismate + phosphate in the cytosol. chorismate synthase (EC 4.2.3.5), encoded by WP_002856130.1 or CJE75_RS02255. MetaNetX MNXR1160.
- chorismate => Prephenate in the cytosol. chorismate mutase (EC 5.4.99.5), encoded by WP_002857448.1. MetaNetX MNXR1159.
- L-Arogenate + Oxaloacetate <=> L-aspartate + Prephenate in the cytosol. L-arogenate:2-oxoglutarate aminotransferase (EC 2.6.1.57), encoded by CJE75_RS04520. MetaNetX MNXR8691.
- H+ + Prephenate => CO2 + H2O + keto-phenylpyruvate in the cytosol. prephenate dehydratase (EC 4.2.1.51), encoded by CJE75_RS04525. MetaNetX MNXR4404.
- 2-Oxoglutarate + L-phenylalanine <=> L-glutamate + keto-phenylpyruvate in the cytosol. Phenylalanine Transaminase (EC 2.6.1.1, 2.6.1.42, 2.6.1.5, 2.6.1.57, 2.6.1.58, 2.6.1.9), encoded by CJE75_RS04520 and CJE75_RS04520. Rhea 25155; KEGG R00694; MetaNetX MNXR102631.

Genes: WP_002857448.1, WP_002856130.1, CJE75_RS02255, CJE75_RS01130, CJE75_RS04300, WP_002894338.1, CJE75_RS03315, WP_002852001.1, CJE75_RS04520, CJE75_RS04525, CJE75_RS00360, CJE75_RS01050, WP_002895451.1, CJE75_RS06495, WP_002864780.1

Subsystem: Phenylalanine metabolism